One subsystem of Pichia pastoris (Fxe/biomodels), a genome-scale metabolic model of Komagataella pastoris: 9 reactions.

reaction | equation | compartment | EC | gene rule | PMID
Coq2 | all-trans-Hexaprenyl diphosphate + 4-Hydroxybenzoate -> Diphosphate + 3-Hexaprenyl-4-hydroxybenzoate | mitochondria | - | - | -
Enzyme not yet characterized | Oxygen + 3-Hexaprenyl-4-hydroxybenzoate -> 3-Hexaprenyl-4,5-dihydroxybenzoate | mitochondria | - | - | -
Coq3 | S-Adenosyl-L-methionine + 3-Hexaprenyl-4,5-dihydroxybenzoate -> H+ + S-Adenosyl-L-homocysteine + 3-Hexaprenyl-4-hydroxy-5-methoxybenzoate | mitochondria | - | - | -
3-Hexaprenyl-4-hydroxy-5-methoxybenzoate | 3-Hexaprenyl-4-hydroxy-5-methoxybenzoate -> CO2 + 2-Hexaprenyl-6-methoxyphenol | mitochondria | - | - | -
Coq5 | Oxygen + 2-Hexaprenyl-6-methoxyphenol -> H2O + 2-Hexaprenyl-6-methoxy-1,4-benzoquinone | mitochondria | - | - | -
ubiquinone/menaquinone biosynthesis methyltransferase | S-Adenosyl-L-methionine + 2-Hexaprenyl-6-methoxy-1,4-benzoquinone -> S-Adenosyl-L-homocysteine + 2-Hexaprenyl-3-methyl-6-methoxy-1,4-benzoquinone | mitochondria | - | - | -
Coq7 | H+ + Oxygen + NADPH + 2-Hexaprenyl-3-methyl-6-methoxy-1,4-benzoquinone -> H2O + NADP+ + 2-Hexaprenyl-3-methyl-5-hydroxy-6-methoxy-1,4-benzoquinone | mitochondria | - | - | -
S-adenosyl-L-methionine:2-hexaprenyl-3-methyl-5-hydroxy-6-methoxy- | S-Adenosyl-L-methionine + 2-Hexaprenyl-3-methyl-5-hydroxy-6-methoxy-1,4-benzoquinone -> Ubiquinone + S-Adenosyl-L-homocysteine | mitochondria | - | - | -
chorismate pyruvate-lyase (4-hydroxybenzoate-forming) | Chorismate -> Pyruvate + 4-Hydroxybenzoate | cytoplasm | - | - | -

Subsystem: Ubiquinone and other terpenoid-quinone biosynthesis